Transport in Solobacterium moorei (metagenomic species pangenome msp_1156)
Subsystem of Gut microbiome atlas model msp_1156, a genome-scale metabolic model of Solobacterium moorei (metagenomic species pangenome msp_1156). It holds 149 reactions.
The model file names no subsystems; reactions are grouped by the subsystem or pathway that their identifiers have in BiGG, VMH, KEGG or MetaCyc, so a group may be only a fragment of its pathway.

reaction | equation | compartment | EC | gene rule | PMID
t_Cl | Cl- [boundary] <=> Cl- [cytosol] | several | - | - | -
t_Sulfate | Sulfate [boundary] <=> Sulfate [cytosol] | several | - | - | -
t_Cu2+ | Cu2+ [boundary] <=> Cu2+ [cytosol] | several | - | - | -
t_Mg | Mg [boundary] <=> Mg [cytosol] | several | - | - | -
t_Ca2+ | Ca2+ [boundary] <=> Ca2+ [cytosol] | several | - | - | -
t_NH3 | NH3 [boundary] <=> NH3 [cytosol] | several | - | - | -
t_H2O | H2O [boundary] <=> H2O [cytosol] | several | - | - | -
t_Biomass | Biomass [boundary] <=> Biomass [cytosol] | several | - | - | -
t_D-Lactate | D-Lactate [boundary] <=> D-Lactate [cytosol] | several | - | - | -
t_Ethanol | Ethanol [boundary] <=> Ethanol [cytosol] | several | - | - | -
t_Formate | Formate [boundary] <=> Formate [cytosol] | several | - | - | -
t_L-Lactate | L-Lactate [boundary] <=> L-Lactate [cytosol] | several | - | - | -
t_Nitrite | Nitrite [boundary] <=> Nitrite [cytosol] | several | - | - | -
t_Phosphate | Phosphate [boundary] <=> Phosphate [cytosol] | several | - | - | -
t_Propionate | Propionate [boundary] <=> Propionate [cytosol] | several | - | - | -
t_O2 | O2 [boundary] <=> O2 [cytosol] | several | - | - | -
t_D-Glucose | D-Glucose [boundary] <=> D-Glucose [cytosol] | several | - | - | -
t_CO2 | CO2 [boundary] <=> CO2 [cytosol] | several | - | - | -
t_Acetate | Acetate [boundary] <=> Acetate [cytosol] | several | - | - | -
t_Succinate | Succinate [boundary] <=> Succinate [cytosol] | several | - | - | -
t_H2S | H2S [boundary] <=> H2S [cytosol] | several | - | - | -
t_Fe2 | Fe2+ [boundary] <=> Fe2+ [cytosol] | several | - | - | -
t_fe3 | fe3 [boundary] <=> fe3 [cytosol] | several | - | - | -
t_Acetaldehyde | Acetaldehyde [boundary] <=> Acetaldehyde [cytosol] | several | - | - | -
t_Adenosine | Adenosine [boundary] <=> Adenosine [cytosol] | several | - | - | -
t_AMP | AMP [boundary] <=> AMP [cytosol] | several | - | - | -
t_Amylotriose | Amylotriose [boundary] <=> Amylotriose [cytosol] | several | - | - | -
t_Choline | Choline [boundary] <=> Choline [cytosol] | several | - | - | -
t_Cytidine | Cytidine [boundary] <=> Cytidine [cytosol] | several | - | - | -
t_Cytosine | Cytosine [boundary] <=> Cytosine [cytosol] | several | - | - | -
t_DAlanine | D-Alanine [boundary] <=> D-Alanine [cytosol] | several | - | - | -
t_Deoxyadenosine | Deoxyadenosine [boundary] <=> Deoxyadenosine [cytosol] | several | - | - | -
t_Deoxycytidine | Deoxycytidine [boundary] <=> Deoxycytidine [cytosol] | several | - | - | -
t_Deoxyguanosine | Deoxyguanosine [boundary] <=> Deoxyguanosine [cytosol] | several | - | - | -
t_Deoxyinosine | Deoxyinosine [boundary] <=> Deoxyinosine [cytosol] | several | - | - | -
t_Deoxyuridine | Deoxyuridine [boundary] <=> Deoxyuridine [cytosol] | several | - | - | -
t_DRibose | D-Ribose [boundary] <=> D-Ribose [cytosol] | several | - | - | -
t_DSerine | D-Serine [boundary] <=> D-Serine [cytosol] | several | - | - | -
t_Glycerol | Glycerol [boundary] <=> Glycerol [cytosol] | several | - | - | -
t_GSH | GSH [boundary] <=> GSH [cytosol] | several | - | - | -
t_Guanine | Guanine [boundary] <=> Guanine [cytosol] | several | - | - | -
t_H2S2O3 | H2S2O3 [boundary] <=> H2S2O3 [cytosol] | several | - | - | -
t_Heme | Heme [boundary] <=> Heme [cytosol] | several | - | - | -
t_Homocysteine | Homocysteine [boundary] <=> Homocysteine [cytosol] | several | - | - | -
t_HYXN | HYXN [boundary] <=> HYXN [cytosol] | several | - | - | -
t_Inosine | Inosine [boundary] <=> Inosine [cytosol] | several | - | - | -
t_LACT | LACT [boundary] <=> LACT [cytosol] | several | - | - | -
t_LAlanine | L-Alanine [boundary] <=> L-Alanine [cytosol] | several | - | - | -
t_LArginine | L-Arginine [boundary] <=> L-Arginine [cytosol] | several | - | - | -
t_LAsparagine | L-Asparagine [boundary] <=> L-Asparagine [cytosol] | several | - | - | -
t_LAspartate | L-Aspartate [boundary] <=> L-Aspartate [cytosol] | several | - | - | -
t_LCysteine | L-Cysteine [boundary] <=> L-Cysteine [cytosol] | several | - | - | -
t_LGlutamate | L-Glutamate [boundary] <=> L-Glutamate [cytosol] | several | - | - | -
t_LGlutamine | L-Glutamine [boundary] <=> L-Glutamine [cytosol] | several | - | - | -
t_LHistidine | L-Histidine [boundary] <=> L-Histidine [cytosol] | several | - | - | -
t_LInositol | L-Inositol [boundary] <=> L-Inositol [cytosol] | several | - | - | -
t_LIsoleucine | L-Isoleucine [boundary] <=> L-Isoleucine [cytosol] | several | - | - | -
t_LLeucine | L-Leucine [boundary] <=> L-Leucine [cytosol] | several | - | - | -
t_LLysine | L-Lysine [boundary] <=> L-Lysine [cytosol] | several | - | - | -
t_LMethionine | L-Methionine [boundary] <=> L-Methionine [cytosol] | several | - | - | -
t_LPhenylalanine | L-Phenylalanine [boundary] <=> L-Phenylalanine [cytosol] | several | - | - | -
t_LThreonine | L-Threonine [boundary] <=> L-Threonine [cytosol] | several | - | - | -
t_LTryptophan | L-Tryptophan [boundary] <=> L-Tryptophan [cytosol] | several | - | - | -
t_LTyrosine | L-Tyrosine [boundary] <=> L-Tyrosine [cytosol] | several | - | - | -
t_LValine | L-Valine [boundary] <=> L-Valine [cytosol] | several | - | - | -
t_Maltose | Maltose [boundary] <=> Maltose [cytosol] | several | - | - | -
t_Niacin | Niacin [boundary] <=> Niacin [cytosol] | several | - | - | -
t_Ornithine | Ornithine [boundary] <=> Ornithine [cytosol] | several | - | - | -
t_PPi | PPi [boundary] <=> PPi [cytosol] | several | - | - | -
t_Pyridoxol | Pyridoxol [boundary] <=> Pyridoxol [cytosol] | several | - | - | -
t_XAN | XAN [boundary] <=> XAN [cytosol] | several | - | - | -
t_1,3Propanediol | 1,3-Propanediol [boundary] <=> 1,3-Propanediol [cytosol] | several | - | - | -
t_5Deoxyadenosine | 5'-Deoxyadenosine [boundary] <=> 5'-Deoxyadenosine [cytosol] | several | - | - | -
t_Acetoacetate | Acetoacetate [boundary] <=> Acetoacetate [cytosol] | several | - | - | -
t_BET | BET [boundary] <=> BET [cytosol] | several | - | - | -
t_Calomide | Calomide [boundary] <=> Calomide [cytosol] | several | - | - | -
t_Cbl | Cbl [boundary] <=> Cbl [cytosol] | several | - | - | -
t_CysGly | Cys-Gly [boundary] <=> Cys-Gly [cytosol] | several | - | - | -
t_Dulcose | Dulcose [boundary] <=> Dulcose [cytosol] | several | - | - | -
t_Glycine | Glycine [boundary] <=> Glycine [cytosol] | several | - | - | -
t_LProline | L-Proline [boundary] <=> L-Proline [cytosol] | several | - | - | -
t_Maltohexaose | Maltohexaose [boundary] <=> Maltohexaose [cytosol] | several | - | - | -
t_Methanol | Methanol [boundary] <=> Methanol [cytosol] | several | - | - | -
t_NAcetylDglucosamine | N-Acetyl-D-glucosamine [boundary] <=> N-Acetyl-D-glucosamine [cytosol] | several | - | - | -
t_PM | PM [boundary] <=> PM [cytosol] | several | - | - | -
t_Putrescine | Putrescine [boundary] <=> Putrescine [cytosol] | several | - | - | -
t_Pyridoxal | Pyridoxal [boundary] <=> Pyridoxal [cytosol] | several | - | - | -
t_Riboflavin | Riboflavin [boundary] <=> Riboflavin [cytosol] | several | - | - | -
t_Salicin | Salicin [boundary] <=> Salicin [cytosol] | several | - | - | -
t_Sorbitol | Sorbitol [boundary] <=> Sorbitol [cytosol] | several | - | - | -
t_Spermidine | Spermidine [boundary] <=> Spermidine [cytosol] | several | - | - | -
t_Sucrose | Sucrose [boundary] <=> Sucrose [cytosol] | several | - | - | -
t_Taurine | Taurine [boundary] <=> Taurine [cytosol] | several | - | - | -
t_Thiamin | Thiamin [boundary] <=> Thiamin [cytosol] | several | - | - | -
t_Thyminose | Thyminose [boundary] <=> Thyminose [cytosol] | several | - | - | -
t_TRHL | TRHL [boundary] <=> TRHL [cytosol] | several | - | - | -
t_Uracil | Uracil [boundary] <=> Uracil [cytosol] | several | - | - | -
t_Uridine | Uridine [boundary] <=> Uridine [cytosol] | several | - | - | -
t_Ursin | Ursin [boundary] <=> Ursin [cytosol] | several | - | - | -
t_Mn2+ | Mn2+ [boundary] <=> Mn2+ [cytosol] | several | - | - | -
t_Fumarate | Fumarate [boundary] <=> Fumarate [cytosol] | several | - | - | -
t_Oxidized glutathione | Oxidized glutathione [boundary] <=> Oxidized glutathione [cytosol] | several | - | - | -
t_Adenine | Adenine [boundary] <=> Adenine [cytosol] | several | - | - | -
t_Nicotinamide | Nicotinamide [boundary] <=> Nicotinamide [cytosol] | several | - | - | -
t_4-Hydroxybenzoate | 4-Hydroxybenzoate [boundary] <=> 4-Hydroxybenzoate [cytosol] | several | - | - | -
t_Co2+ | Co2+ [boundary] <=> Co2+ [cytosol] | several | - | - | -
t_D-Glutamate | D-Glutamate [boundary] <=> D-Glutamate [cytosol] | several | - | - | -
t_Chorismate | Chorismate [boundary] <=> Chorismate [cytosol] | several | - | - | -
t_Folate | Folate [boundary] <=> Folate [cytosol] | several | - | - | -
t_N-Acetyl-D-mannosamine | N-Acetyl-D-mannosamine [boundary] <=> N-Acetyl-D-mannosamine [cytosol] | several | - | - | -
t_Siroheme | Siroheme [boundary] <=> Siroheme [cytosol] | several | - | - | -
t_Menaquinone 7 | Menaquinone 7 [boundary] <=> Menaquinone 7 [cytosol] | several | - | - | -
rxn13727: NADH dehydrogenase (menaquinone-7 & 4 protons) | NADH [cytosol] + 5 H+ [cytosol] + Menaquinone 7 [cytosol] => NAD [cytosol] + mql7 [cytosol] + 4 H+ [extracellularC] | several | 1.6.5.3 | - | -
rxn12665: NADH dehydrogenase (Menaquinone 7 & 2 protons) | NADH [cytosol] + 3 H+ [cytosol] + Menaquinone 7 [cytosol] => NAD [cytosol] + mql7 [cytosol] + 2 H+ [extracellularC] | several | - | - | -
t_2-Demethylmenaquinone 8 | 2-Demethylmenaquinone 8 [boundary] <=> 2-Demethylmenaquinone 8 [cytosol] | several | - | - | -
rxn08974: NADH dehydrogenase (demethylmenaquinone-8 & 3 protons) (periplasm) | NADH [cytosol] + 2-Demethylmenaquinone 8 [cytosol] + H+ [extracellularC] => NAD [cytosol] + 2-Demethylmenaquinol 8 [cytosol] | several | 1.6.5.3 | - | -
rxn10124: NADH dehydrogenase (demethylmenaquinone-8 & 2.8 protons) | NADH [cytosol] + 3.8 H+ [cytosol] + 2-Demethylmenaquinone 8 [cytosol] => NAD [cytosol] + 2-Demethylmenaquinol 8 [cytosol] + 2.8 H+ [extracellularC] | several | 1.6.5.3 | - | -
t_Menaquinone 8 | Menaquinone 8 [boundary] <=> Menaquinone 8 [cytosol] | several | - | - | -
rxn08973: NADH dehydrogenase (menaquinone-8 & 3 protons) (periplasm) | NADH [cytosol] + 4 H+ [cytosol] + Menaquinone 8 [cytosol] => NAD [cytosol] + Menaquinol 8 [cytosol] + 3 H+ [extracellularC] | several | 1.6.5.3 | - | -
rxn10123: NADH dehydrogenase (menaquinone-8 & 2 protons) | NADH [cytosol] + 3 H+ [cytosol] + Menaquinone 8 [cytosol] => NAD [cytosol] + Menaquinol 8 [cytosol] + 2 H+ [extracellularC] | several | 1.6.5.3 | - | -
t_Ubiquinone-8 | Ubiquinone-8 [boundary] <=> Ubiquinone-8 [cytosol] | several | - | - | -
t_2-Oxobutyrate | 2-Oxobutyrate [boundary] <=> 2-Oxobutyrate [cytosol] | several | - | - | -
t_Neu5Ac | Neu5Ac [boundary] <=> Neu5Ac [cytosol] | several | - | - | -
t_Glycerol-3-phosphate | Glycerol-3-phosphate [boundary] <=> Glycerol-3-phosphate [cytosol] | several | - | - | -
t_H+ | H+ [boundary] <=> H+ [cytosol] | several | - | - | -
t_Nicotinamide ribonucleotide | Nicotinamide ribonucleotide [boundary] <=> Nicotinamide ribonucleotide [cytosol] | several | - | - | -
t_PAN | PAN [boundary] <=> PAN [cytosol] | several | - | - | -
t_Pyridoxal phosphate | Pyridoxal phosphate [boundary] <=> Pyridoxal phosphate [cytosol] | several | - | - | -
t_Zn2+ | Zn2+ [boundary] <=> Zn2+ [cytosol] | several | - | - | -
t_1,2-Diacyl-sn-glycerol dioctadecanoyl | 1,2-Diacyl-sn-glycerol dioctadecanoyl [boundary] <=> 1,2-Diacyl-sn-glycerol dioctadecanoyl [cytosol] | several | - | - | -
t_meso-2,6-Diaminopimelate | meso-2,6-Diaminopimelate [boundary] <=> meso-2,6-Diaminopimelate [cytosol] | several | - | - | -
t_L-Serine | L-Serine [boundary] <=> L-Serine [cytosol] | several | - | - | -
t_D-Fructose | D-Fructose [boundary] <=> D-Fructose [cytosol] | several | - | - | -
t_D-Mannose | D-Mannose [boundary] <=> D-Mannose [cytosol] | several | - | - | -
t_D-Mannitol | D-Mannitol [boundary] <=> D-Mannitol [cytosol] | several | - | - | -
t_beta D-Galactose | beta D-Galactose [boundary] <=> beta D-Galactose [cytosol] | several | - | - | -
t_L-Fucose | L-Fucose [boundary] <=> L-Fucose [cytosol] | several | - | - | -
t_Starch | Starch [boundary] <=> Starch [cytosol] | several | - | - | -
t_Melibiose | Melibiose [boundary] <=> Melibiose [cytosol] | several | - | - | -
t_Amylose | Amylose [boundary] <=> Amylose [cytosol] | several | - | - | -
t_Raffinose_Melitose | Melitose [boundary] <=> Melitose [cytosol] | several | - | - | -
t_Isovaleric_acid | Isovaleric acid [boundary] <=> Isovaleric acid [cytosol] | several | - | - | -
t_H2O2 | H2O2 [boundary] <=> H2O2 [cytosol] | several | - | - | -
rxn08972: NADH dehydrogenase (ubiquinone-8 & 3 protons) (periplasm) | NADH [cytosol] + 4 H+ [cytosol] + Ubiquinone-8 [cytosol] => NAD [cytosol] + Ubiquinol-8 [cytosol] + 3 H+ [extracellularC] | several | 1.6.5.3 | - | -
rxn06111: NADH:ubiquinone oxidoreductase | QH2 [cytosol] => Q [cytosol] + 2 H+ [extracellularC] | several | 1.6.5.3, 1.6.99.3 | - | -
rxn13726: NADH dehydrogenase (ubiquinone-8 & 4 protons) | NADH [cytosol] + 5 H+ [cytosol] + Ubiquinone-8 [cytosol] => NAD [cytosol] + Ubiquinol-8 [cytosol] + 4 H+ [extracellularC] | several | 1.6.5.3 | - | -
rxn13729: NADH dehydrogenase (methylmenaquinone-7 & 4 protons) | NADH [cytosol] + 5 H+ [cytosol] + methylmenaquinone 7 [cytosol] => NAD [cytosol] + methymenaquinol 7 [cytosol] + 4 H+ [extracellularC] | several | 1.6.5.3 | - | -
rxn10122: NADH dehydrogenase (ubiquinone-8 & 3.5 protons) | NADH [cytosol] + 4.5 H+ [cytosol] + Ubiquinone-8 [cytosol] => NAD [cytosol] + Ubiquinol-8 [cytosol] + 3.5 H+ [extracellularC] | several | 1.6.5.3 | - | -
t_Sulfite | Sulfite [boundary] <=> Sulfite [cytosol] | several | - | - | -